One subsystem of EMBL GEMs Eremococcus coleocola DSM 15696, a genome-scale metabolic model of Eremococcus coleocola DSM 15696: 3 reactions and 3 genes.
The model file names no subsystems; reactions are grouped by the subsystem or pathway that their identifiers have in BiGG, VMH, KEGG or MetaCyc, so a group may be only a fragment of its pathway.

- 2 Undecaprenyl-diphospho-N-acetylmuramoyl-(N-acetylglucosamine)-L-ala-D-glu-meso-2,6-diaminopimeloyl-D-ala-D-ala [cytosol] → 2 H+ [cytosol] + 2 Undecaprenyl diphosphate [cytosol] + Two linked disacharide pentapeptide murein units (uncrosslinked, middle of chain) [periplasm]. Murein polymerizing transglycosylase, encoded by WP_028125216.1 or WP_028125769.1.
- H2O + Two linked disacharide pentapeptide murein units (uncrosslinked, middle of chain) → D-Alanine + Two linked disacharide pentapeptide and tetrapeptide murein units (uncrosslinked, middle of chain) in the periplasm. Murein D,D-carboxypeptidase (murein5p5p) (periplasm) (EC 3.4.16.4), encoded by WP_034907341.1.
- H2O + Two linked disacharide pentapeptide and tetrapeptide murein units (uncrosslinked, middle of chain) → D-Alanine + Two linked disacharide tetrapeptide murein units (uncrosslinked, middle of chain) in the periplasm. Murein D,D-carboxypeptidase (murein5p4p) (periplasm) (EC 3.4.16.4), encoded by WP_034907341.1.

Genes: WP_034907341.1, WP_028125216.1, WP_028125769.1

Subsystem: Murein Biosynthesis